A KEGG organism pathway
Organism: Bacillus thuringiensis Bt407 (Prokaryotes > Bacteria > Bacilli > Bacillus)
Genes are placed on KEGG's reference pathway by orthology. The organism may not use every step.

[Reaction sequence 1 (genes listed for only part of it)]
Step 1: L-Glutamate => 4-Aminobutanoate. Reaction R00261. No gene is listed for this step.
Step 2: 4-Aminobutanoate <=> Succinate semialdehyde. 4-Aminobutanoate + 2-Oxoglutarate <=> Succinate semialdehyde + L-Glutamate (R01648, EC 2.6.1.19). Catalysed by 4-aminobutyrate aminotransferase / (S)-3-amino-2-methylpropionate transaminase / 5-aminovalerate transaminase: gabT (BTB_c03730).
Step 3: Succinate semialdehyde => Succinate. Succinate semialdehyde + NAD+ + H2O <=> Succinate + NADH + H+ (R00713, EC 1.2.1.16). Catalysed by succinate-semialdehyde dehydrogenase / glutarate-semialdehyde dehydrogenase: gabD (BTB_c03750). Alternatively: Succinate semialdehyde + NADP+ + H2O <=> Succinate + NADPH + H+ (R00714, EC 1.2.1.16, 1.2.1.79). Catalysed by succinate-semialdehyde dehydrogenase / glutarate-semialdehyde dehydrogenase: gabD.

[Reaction sequence 2 (genes listed for only part of it)]
Step 1: Acetyl-CoA <=> Acetoacetyl-CoA. 2 Acetyl-CoA <=> CoA + Acetoacetyl-CoA (R00238, EC 2.3.1.9). Catalysed by acetyl-CoA C-acetyltransferase: yhfS (BTB_c37060), thlA (BTB_c41580), mmgA (BTB_c55460).
Step 2: Acetoacetyl-CoA + Acetyl-CoA => (S)-3-Hydroxy-3-methylglutaryl-CoA. Reaction R01978. No gene is listed for this step.
Step 3: (S)-3-Hydroxy-3-methylglutaryl-CoA => Acetoacetate + Acetyl-CoA. (S)-3-Hydroxy-3-methylglutaryl-CoA <=> Acetyl-CoA + Acetoacetate (R01360, EC 4.1.3.4). Catalysed by hydroxymethylglutaryl-CoA lyase: yngG (BTB_c25890).
Step 4: Acetoacetate <=> (R)-3-Hydroxybutanoate. (R)-3-Hydroxybutanoate + NAD+ <=> Acetoacetate + NADH + H+ (R01361, EC 1.1.1.30). Catalysed by 3-hydroxybutyrate dehydrogenase: BTB_c41650.
Step 5: From the product of step 3: Acetoacetate => Acetone. Reaction R01366. No gene is listed for this step.

[Further reactions]
Acetoacetyl-CoA <=> Acetoacetate. Acetoacetyl-CoA + Acetate <=> Acetoacetate + Acetyl-CoA (R01359, EC 2.8.3.8). Catalysed by acetate CoA/acetoacetate CoA-transferase alpha subunit: yodS (BTB_c23280); acetate CoA/acetoacetate CoA-transferase beta subunit: yodR (BTB_c23290).
Succinate <=> Fumarate. Quinone + Succinate <=> Hydroquinone + Fumarate (R02164, EC 1.3.5.1). Catalysed by succinate dehydrogenase flavoprotein subunit: sdhA (BTB_c46650); succinate dehydrogenase iron-sulfur subunit: sdhB (BTB_c46640); succinate dehydrogenase cytochrome b subunit: sdhC (BTB_c46660).
Pyruvate => Acetyl-CoA. Acetyl-CoA + Formate <=> CoA + Pyruvate (R00212, EC 2.3.1.54). Catalysed by formate C-acetyltransferase: pflB (BTB_c05050).
Pyruvate => (S)-2-Acetolactate. (S)-2-Acetolactate + CO2 <=> 2 Pyruvate (R00226, EC 2.2.1.6). Catalysed by acetolactate synthase I/II/III large subunit: alsS (BTB_c09510), ilvB1 (BTB_c14390), ilvB2 (BTB_c18280); acetolactate synthase I/III small subunit: ilvH (BTB_c14400), BTB_c18290.
(S)-2-Acetolactate => (R)-Acetoin. (S)-2-Acetolactate <=> (R)-Acetoin + CO2 (R02948, EC 4.1.1.5). Catalysed by acetolactate decarboxylase: alsD (BTB_c09530).
(R)-Acetoin <=> (R,R)-Butane-2,3-diol. (R,R)-Butane-2,3-diol + NAD+ <=> (R)-Acetoin + NADH + H+ (R02946, EC 1.1.1.4). Catalysed by (R,R)-butanediol dehydrogenase / meso-butanediol dehydrogenase / diacetyl reductase: bdhA (BTB_c06890).
Diacetyl => (R)-Acetoin. (R)-Acetoin + NAD+ <=> Diacetyl + NADH + H+ (R02855, EC 1.1.1.303). Catalysed by (R,R)-butanediol dehydrogenase / meso-butanediol dehydrogenase / diacetyl reductase: bdhA.
Pyruvate => Acetyl-CoA. 2 Reduced ferredoxin + Acetyl-CoA + CO2 + 2 H+ <=> 2 Oxidized ferredoxin + Pyruvate + CoA (R01196, EC 1.2.7.11). Catalysed by 2-oxoglutarate/2-oxoacid ferredoxin oxidoreductase subunit alpha: korA (BTB_c38470); 2-oxoglutarate/2-oxoacid ferredoxin oxidoreductase subunit beta: korB (BTB_c38460).
Butanal => Butanoyl-CoA. Butanal + CoA + NAD+ <=> Butanoyl-CoA + NADH + H+ (R01172, EC 1.2.1.10). Catalysed by acetaldehyde dehydrogenase / alcohol dehydrogenase: adhE (BTB_c45110).
Butanoyl-CoA <=> Butanoylphosphate. Butanoyl-CoA + Orthophosphate <=> CoA + Butanoylphosphate (R01174, EC 2.3.1.19). Catalysed by phosphate butyryltransferase: yqiS (BTB_c43070).
Butanoyl-CoA => Crotonoyl-CoA. Butanoyl-CoA + FAD <=> FADH2 + Crotonoyl-CoA (R01175, EC 1.3.8.1). Catalysed by butyryl-CoA dehydrogenase: acdA (BTB_c55430).
Butanoyl-CoA <=> Butanoic acid. Butanoyl-CoA + Acetate <=> Butanoic acid + Acetyl-CoA (R01179, EC 2.8.3.8). Catalysed by acetate CoA/acetoacetate CoA-transferase alpha subunit: yodS; acetate CoA/acetoacetate CoA-transferase beta subunit: yodR.
Butanoic acid <=> Butanoylphosphate. ATP + Butanoic acid <=> ADP + Butanoylphosphate (R01688, EC 2.7.2.7). Catalysed by butyrate kinase: buk (BTB_c43050).
Crotonoyl-CoA <=> (S)-3-Hydroxybutanoyl-CoA. (S)-3-Hydroxybutanoyl-CoA <=> Crotonoyl-CoA + H2O (R03026, EC 4.2.1.150). Catalysed by short-chain-enoyl-CoA hydratase: yngF (BTB_c25900).
(S)-3-Hydroxybutanoyl-CoA <=> Acetoacetyl-CoA. (S)-3-Hydroxybutanoyl-CoA + NAD+ <=> Acetoacetyl-CoA + NADH + H+ (R01975, EC 1.1.1.35). Catalysed by 3-hydroxyacyl-CoA dehydrogenase: fadN (BTB_c52320).
(S)-3-Hydroxybutanoyl-CoA <=> Acetoacetyl-CoA. (S)-3-Hydroxybutanoyl-CoA + NADP+ <=> Acetoacetyl-CoA + NADPH + H+ (R01976, EC 1.1.1.157). Catalysed by 3-hydroxybutyryl-CoA dehydrogenase: mmgB (BTB_c55450).
(R)-3-Hydroxybutanoyl-CoA <=> Acetoacetyl-CoA. (R)-3-Hydroxybutanoyl-CoA + NADP+ <=> Acetoacetyl-CoA + NADPH + H+ (R01977, EC 1.1.1.36). Catalysed by acetoacetyl-CoA reductase: fabG1 (BTB_c13600).
(R)-3-Hydroxybutanoyl-CoA <=> Crotonoyl-CoA. (R)-3-Hydroxybutanoyl-CoA <=> Crotonoyl-CoA + H2O (R03027, EC 4.2.1.55). Catalysed by 3-hydroxybutyryl-CoA dehydratase: phaJ (BTB_c13560), BTB_c33270.
(R)-3-Hydroxybutanoyl-CoA <=> Poly-beta-hydroxybutyrate. n (R)-3-Hydroxybutanoyl-CoA <=> Poly-beta-hydroxybutyrate + n CoA (R04254, EC 2.3.1.304). Catalysed by poly[(R)-3-hydroxyalkanoate] polymerase subunit PhaC: phbC (BTB_c13610).
Succinyl-CoA <=> Succinate. Succinyl-CoA + Acetate <=> Acetyl-CoA + Succinate (R10343, EC 2.8.3.18). Catalysed by succinyl-CoA:acetate CoA-transferase: cat1 (BTB_c18410).
meso-2,3-Butanediol <=> (S)-Acetoin. meso-2,3-Butanediol + NAD+ <=> (S)-Acetoin + NADH + H+ (R10504, EC 1.1.1.-). Catalysed by (R,R)-butanediol dehydrogenase / meso-butanediol dehydrogenase / diacetyl reductase: bdhA.

The pathway described above: Butanoate metabolism - Bacillus thuringiensis Bt407
KEGG pathway btg00650
Class: Metabolism > Carbohydrate metabolism
